# Cardiolipin Biosynthesis CL(15:0/i-17:0/a-21:0/22:0) (SMP0663755)

Organism: Rattus norvegicus
Category: Metabolite Pathway / Metabolic
Propagated by homology from SMP0223241

## Description
Cardiolipin (CL) is an important component of the inner mitochondrial membrane where it constitutes about 20% of the total lipid composition. It is essential for the optimal function of numerous enzymes that are involved in mitochondrial energy metabolism (Wikipedia). Cardiolipin biosynthesis occurs mainly in the mitochondria, but there also exists an alternative synthesis route for CDP-diacylglycerol that takes place in the endoplasmic reticulum. This second route may supplement this pathway. All membrane-localized enzymes are coloured dark green in the image. First, dihydroxyacetone phosphate (or glycerone phosphate) from glycolysis is used by the cytosolic enzyme glycerol-3-phosphate dehydrogenase [NAD(+)] to synthesize sn-glycerol 3-phosphate. Second, the mitochondrial outer membrane enzyme glycerol-3-phosphate acyltransferase esterifies an acyl-group to the sn-1 position of sn-glycerol 3-phosphate to form 1-acyl-sn-glycerol 3-phosphate (lysophosphatidic acid or LPA). Third, the enzyme 1-acyl-sn-glycerol-3-phosphate acyltransferase converts LPA into phosphatidic acid (PA or 1,2-diacyl-sn-glycerol 3-phosphate) by esterifying an acyl-group to the sn-2 position of the glycerol backbone. PA is then transferred to the inner mitochondrial membrane to continue cardiolipin synthesis. Fourth, magnesium-dependent phosphatidate cytidylyltransferase catalyzes the conversion of PA into CDP-diacylglycerol. Fifth, CDP-diacylglycerol--glycerol-3-phosphate 3-phosphatidyltransferase synthesizes phosphatidylglycerophosphate (PGP). Sixth, phosphatidylglycerophosphatase and protein-tyrosine phosphatase dephosphorylates PGP to form phosphatidylglycerol (PG). Last, cardiolipin synthase catalyzes the synthesis of cardiolipin by transferring a phosphatidyl group from a second CDP-diacylglycerol to PG. It requires a divalent metal cation cofactor.

## References
PMID 15057822, PMID 22673903, PMID 15489334, PMID 15632090